AGORA 1.03 Veillonella atypica ACS-049-V-Sch6: Thiamine metabolism
Organism: Veillonella atypica ACS-049-V-Sch6
8 reactions and 6 genes.

- 5-amino-1-(5-phospho-D-ribosyl)imidazole + H2O → 4-Amino-5-hydroxymethyl-2-methylpyrimidine + glycolaldehyde + 0.5 O2 + phosphate in the cytosol. 4-amino-5-hydroxymethyl-2-methylpyrimidine synthetase, encoded by g.3463.peg.604.
- 4-Amino-5-hydroxymethyl-2-methylpyrimidine + ATP → 4-Amino-2-methyl-5-phosphomethylpyrimidine + ADP + H+ in the cytosol. hydroxymethylpyrimidine kinase (ATP) (EC 2.7.1.49), encoded by 866776.4.peg.32.
- 4-Amino-2-methyl-5-phosphomethylpyrimidine + ATP → 2-Methyl-4-amino-5-hydroxymethylpyrimidine diphosphate + ADP in the cytosol. phosphomethylpyrimidine kinase (EC 2.7.4.7), encoded by 866776.4.peg.32.
- 2-Methyl-4-amino-5-hydroxymethylpyrimidine diphosphate + 4-Methyl-5-(2-phosphoethyl)-thiazole + H+ → Diphosphate + Thiamin monophosphate in the cytosol. thiamine-phosphate diphosphorylase (EC 2.5.1.3), encoded by 866776.4.peg.31.
- ATP + Thiamin monophosphate → ADP + Thiamine diphosphate in the cytosol. thiamine-phosphate kinase (EC 2.7.4.16), encoded by g.3463.peg.851.
- 5-amino-1-(5-phospho-D-ribosyl)imidazole + H2O + NAD+ → 4-Amino-2-methyl-5-phosphomethylpyrimidine + 2 Formate + 3 H+ + NADH in the cytosol. 4-amino-2-methyl-5-phosphomethylpyrimidine synthetase, encoded by 866776.4.peg.1317.
- 4-Methyl-5-(2-hydroxyethyl)-thiazole + ATP → 4-Methyl-5-(2-phosphoethyl)-thiazole + ADP + H+ in the cytosol. hydroxyethylthiazole kinase (EC 2.7.1.50), encoded by g.3463.peg.1580.
- ATP + Thiamin → ADP + H+ + Thiamin monophosphate in the cytosol. thiamine kinase (EC 2.7.1.89), no gene assigned.

Genes: g.3463.peg.604, 866776.4.peg.1317, g.3463.peg.1580, 866776.4.peg.32, g.3463.peg.851, 866776.4.peg.31